Biosynthesis of secondary metabolites - Nocardia iowensis (part 3 of 3)
KEGG pathway nie01110
Organism: Nocardia iowensis (Prokaryotes > Bacteria > Actinomycetota > Nocardia)
Projected from a reference pathway through KEGG orthologs, so not all of it need apply to this organism.

Further reactions
- 1,2-Diacyl-sn-glycerol <=> Phosphatidate. ATP + 1,2-Diacyl-sn-glycerol <=> ADP + Phosphatidate (R02240, EC 2.7.1.107). Catalysed by diacylglycerol kinase (ATP): KV110_09520.
- Links Triacylglycerol and 1,2-Diacyl-sn-glycerol. Triacylglycerol + CoA <=> 1,2-Diacyl-sn-glycerol + Acyl-CoA (R02251, EC 2.3.1.20). Catalysed by wax synthase / diacylglycerol O-acyltransferase: KV110_10565, KV110_34050, KV110_35805, KV110_40700; diacylglycerol O-acyltransferase / trehalose O-mycolyltransferase / mycolyltransferase Ag85: KV110_00695, KV110_00700, KV110_00705, KV110_00710, KV110_03475, KV110_04330, KV110_04380, KV110_07550, KV110_15445, KV110_20470, KV110_26645, KV110_28915.
- Phosphatidylethanolamine <=> 1,2-Diacyl-sn-glycerol. Phosphatidylethanolamine + H2O <=> 1,2-Diacyl-sn-glycerol + Ethanolamine phosphate (R02052, EC 3.1.4.3). Catalysed by phospholipase C: KV110_12545, KV110_13675.
- Phosphatidylethanolamine <=> Phosphatidyl-N-methylethanolamine. S-Adenosyl-L-methionine + Phosphatidylethanolamine <=> S-Adenosyl-L-homocysteine + Phosphatidyl-N-methylethanolamine (R02056, EC 2.1.1.17). Catalysed by phosphatidylethanolamine/phosphatidyl-N-methylethanolamine N-methyltransferase: KV110_29125.
- Phosphatidyl-N-methylethanolamine <=> Phosphatidyl-N-dimethylethanolamine. S-Adenosyl-L-methionine + Phosphatidyl-N-methylethanolamine <=> S-Adenosyl-L-homocysteine + Phosphatidyl-N-dimethylethanolamine (R03424, EC 2.1.1.71). Catalysed by phosphatidylethanolamine/phosphatidyl-N-methylethanolamine N-methyltransferase: KV110_29125.
- Phosphatidyl-N-dimethylethanolamine <=> Phosphatidylcholine. S-Adenosyl-L-methionine + Phosphatidyl-N-dimethylethanolamine <=> S-Adenosyl-L-homocysteine + Phosphatidylcholine (R01320, EC 2.1.1.71). Catalysed by phosphatidylethanolamine/phosphatidyl-N-methylethanolamine N-methyltransferase: KV110_29125.
- ADP <=> ATP. ATP + NDP <=> ADP + Nucleoside triphosphate (R00331, EC 2.7.4.6). Catalysed by nucleoside-diphosphate kinase: ndk (KV110_09560).
- L-Glutamate 5-semialdehyde <=> L-Glutamyl 5-phosphate. L-Glutamate 5-semialdehyde + Orthophosphate + NADP+ <=> L-Glutamyl 5-phosphate + NADPH + H+ (R03313, EC 1.2.1.41). Catalysed by glutamate-5-semialdehyde dehydrogenase: KV110_09785.
- N-Acetyl-L-glutamate 5-semialdehyde <=> N-Acetyl-L-glutamate 5-phosphate. N-Acetyl-L-glutamate 5-semialdehyde + Orthophosphate + NADP+ <=> N-Acetyl-L-glutamate 5-phosphate + NADPH + H+ (R03443, EC 1.2.1.38). Catalysed by N-acetyl-gamma-glutamyl-phosphate reductase: argC (KV110_12900).
- L-Ornithine <=> Putrescine. L-Ornithine <=> Putrescine + CO2 (R00670, EC 4.1.1.17). Catalysed by ornithine decarboxylase: KV110_28755.
- N-Methylputrescine <=> 1-Methylpyrrolinium. N-Methylputrescine + Oxygen + H+ <=> 1-Methylpyrrolinium + Hydrogen peroxide + Ammonia (R04027, EC 1.4.3.21). Catalysed by primary-amine oxidase: KV110_07985.
- S-Adenosylmethioninamine + Putrescine <=> Spermidine. S-Adenosylmethioninamine + Putrescine <=> 5'-Methylthioadenosine + Spermidine (R01920, EC 2.5.1.16). Catalysed by spermidine synthase: speD (KV110_23710), speD (KV110_28760).
- sn-Glycerol 3-phosphate <=> Glycerone phosphate. sn-Glycerol 3-phosphate + NAD+ <=> Glycerone phosphate + NADH + H+ (R00842, EC 1.1.1.94). Catalysed by glycerol-3-phosphate dehydrogenase (NAD(P)+): KV110_30580.
- sn-Glycerol 3-phosphate <=> Glycerone phosphate. sn-Glycerol 3-phosphate + NADP+ <=> Glycerone phosphate + NADPH + H+ (R00844, EC 1.1.1.94). Catalysed by glycerol-3-phosphate dehydrogenase (NAD(P)+): KV110_30580.
- sn-Glycerol 3-phosphate <=> Glycerone phosphate. sn-Glycerol 3-phosphate + FAD <=> Glycerone phosphate + FADH2 (R00848, EC 1.1.5.3). Catalysed by glycerol-3-phosphate dehydrogenase: KV110_06220, glpD (KV110_07660), KV110_09505.
- sn-Glycerol 3-phosphate <=> 1-Acyl-sn-glycerol 3-phosphate. sn-Glycerol 3-phosphate + Acyl-CoA <=> 1-Acyl-sn-glycerol 3-phosphate + CoA (R00851, EC 2.3.1.15). Catalysed by glycerol-3-phosphate O-acyltransferase: KV110_03800.
- D-Ribulose 5-phosphate <=> D-Xylulose 5-phosphate (R01529, EC 5.1.3.1). Catalysed by ribulose-phosphate 3-epimerase: rpe (KV110_27400).
- 2-Polyprenyl-6-methoxy-1,4-benzoquinone <=> 2-Polyprenyl-3-methyl-6-methoxy-1,4-benzoquinone. 2-Polyprenyl-6-methoxy-1,4-benzoquinone + S-Adenosyl-L-methionine <=> 2-Polyprenyl-3-methyl-6-methoxy-1,4-benzoquinone + S-Adenosyl-L-homocysteine (R08774). Catalysed by demethylmenaquinone methyltransferase / 2-methoxy-6-polyprenyl-1,4-benzoquinol methylase: KV110_10440, KV110_37765.
- D-Fructose 6-phosphate <=> D-Fructose 1,6-bisphosphate. ATP + D-Fructose 6-phosphate <=> ADP + D-Fructose 1,6-bisphosphate (R00756, EC 2.7.1.11). Catalysed by ATP-dependent phosphofructokinase / diphosphate-dependent phosphofructokinase: KV110_30885.
- D-Fructose 1,6-bisphosphate <=> Glycerone phosphate + D-Glyceraldehyde 3-phosphate (R01068, EC 4.1.2.13). Catalysed by fructose-bisphosphate aldolase, class II: KV110_38540, fbaA (KV110_39290); fructose-bisphosphate aldolase / 2-amino-3,7-dideoxy-D-threo-hept-6-ulosonate synthase: KV110_32290.
- D-Glyceraldehyde 3-phosphate <=> Glycerone phosphate (R01015, EC 5.3.1.1). Catalysed by triosephosphate isomerase (TIM): tpiA (KV110_27320).
- D-Glyceraldehyde 3-phosphate <=> 3-Phospho-D-glyceroyl phosphate. D-Glyceraldehyde 3-phosphate + Orthophosphate + NAD+ <=> 3-Phospho-D-glyceroyl phosphate + NADH + H+ (R01061, EC 1.2.1.12). Catalysed by glyceraldehyde 3-phosphate dehydrogenase (phosphorylating): gap (KV110_27330).
- D-Glyceraldehyde 3-phosphate + D-Fructose 6-phosphate <=> D-Erythrose 4-phosphate + D-Xylulose 5-phosphate. D-Fructose 6-phosphate + D-Glyceraldehyde 3-phosphate <=> D-Erythrose 4-phosphate + D-Xylulose 5-phosphate (R01067, EC 2.2.1.1). Catalysed by transketolase: tkt (KV110_27185).
- D-Glyceraldehyde 3-phosphate + Sedoheptulose 7-phosphate <=> D-Xylulose 5-phosphate + D-Ribose 5-phosphate. Sedoheptulose 7-phosphate + D-Glyceraldehyde 3-phosphate <=> D-Ribose 5-phosphate + D-Xylulose 5-phosphate (R01641, EC 2.2.1.1). Catalysed by transketolase: tkt.
- D-Ribose 5-phosphate <=> 5-Phospho-alpha-D-ribose 1-diphosphate. ATP + D-Ribose 5-phosphate <=> AMP + 5-Phospho-alpha-D-ribose 1-diphosphate (R01049, EC 2.7.6.1). Catalysed by ribose-phosphate pyrophosphokinase: KV110_36220.
- D-Ribose 5-phosphate <=> D-Ribulose 5-phosphate (R01056, EC 5.3.1.6). Catalysed by ribose 5-phosphate isomerase B: KV110_09275, KV110_39135.
- D-Glyceraldehyde 3-phosphate + Sedoheptulose 7-phosphate <=> D-Erythrose 4-phosphate + D-Fructose 6-phosphate. Sedoheptulose 7-phosphate + D-Glyceraldehyde 3-phosphate <=> D-Erythrose 4-phosphate + D-Fructose 6-phosphate (R08575, EC 2.2.1.2). Catalysed by transaldolase: tal (KV110_27190).
- D-Fructose 6-phosphate <=> D-Fructose 1,6-bisphosphate. D-Fructose 1,6-bisphosphate + H2O <=> D-Fructose 6-phosphate + Orthophosphate (R00762, EC 3.1.3.11). Catalysed by fructose-1,6-bisphosphatase II: glpX (KV110_35315); fructose-1,6-bisphosphatase I: KV110_21115.
- L-Aspartate 4-semialdehyde + 6-Deoxy-5-ketofructose 1-phosphate <=> 2-Amino-3,7-dideoxy-D-threo-hept-6-ulosonic acid. L-Aspartate 4-semialdehyde + 6-Deoxy-5-ketofructose 1-phosphate <=> 2-Amino-3,7-dideoxy-D-threo-hept-6-ulosonic acid + Hydroxypyruvaldehyde phosphate (R08568, EC 2.2.1.10). Catalysed by fructose-bisphosphate aldolase / 2-amino-3,7-dideoxy-D-threo-hept-6-ulosonate synthase: KV110_32290.
- D-Fructose 6-phosphate <=> D-Fructose 1,6-bisphosphate. Diphosphate + D-Fructose 6-phosphate <=> Orthophosphate + D-Fructose 1,6-bisphosphate (R00764, EC 2.7.1.90). Catalysed by ATP-dependent phosphofructokinase / diphosphate-dependent phosphofructokinase: KV110_30885.
- NDP-2-amino-4-oxo-2,6-dideoxy-D-galactose <=> NDP-2-amino-2,6-dideoxy-D-galactose (R11433). Catalysed by NDP-hexose 4-ketoreductase: KV110_14260, KV110_14280.
- L-2-Aminoadipate <=> 2-Oxoadipate. L-2-Aminoadipate + 2-Oxoglutarate <=> 2-Oxoadipate + L-Glutamate (R01939, EC 2.6.1.39). Catalysed by 2-aminoadipate transaminase: KV110_06210.
- 2-Oxoadipate <=> Glutaryl-CoA. 2-Oxoadipate + CoA + NAD+ <=> Glutaryl-CoA + CO2 + NADH + H+ (R01933, EC 1.2.1.-). Catalysed by dihydrolipoyl dehydrogenase: lpdA.
- Glutaryl-CoA <=> Crotonoyl-CoA. Glutaryl-CoA + Electron-transferring flavoprotein <=> Crotonoyl-CoA + Reduced electron-transferring flavoprotein + CO2 (R02488, EC 1.3.8.6). Catalysed by glutaryl-CoA dehydrogenase: KV110_35510.
- Cephalosporin C <=> (7R)-7-(5-Carboxy-5-oxopentanoyl)aminocephalosporinate. Cephalosporin C + H2O + Oxygen <=> (7R)-7-(5-Carboxy-5-oxopentanoyl)aminocephalosporinate + Ammonia + Hydrogen peroxide (R07400, EC 1.4.3.3). Catalysed by D-amino-acid oxidase: KV110_29385.
- Indole <=> L-Tryptophan. L-Serine + Indole <=> L-Tryptophan + H2O (R00674, EC 4.2.1.20). Catalysed by tryptophan synthase alpha chain: trpA; tryptophan synthase beta chain: trpB.
- S-Adenosyl-L-methionine <=> S-Adenosylmethioninamine. S-Adenosyl-L-methionine + H+ <=> S-Adenosylmethioninamine + CO2 (R00178, EC 4.1.1.50). Catalysed by S-adenosylmethionine decarboxylase: speD (KV110_22085).
- L-Arginine <=> Urea + L-Ornithine. L-Arginine + H2O <=> L-Ornithine + Urea (R00551, EC 3.5.3.1). Catalysed by arginase: KV110_25125, KV110_40685.
- Urea <=> Urea-1-carboxylate. ATP + Urea + HCO3- <=> ADP + Orthophosphate + Urea-1-carboxylate (R00774, EC 6.3.4.6). Catalysed by urea/guanidine carboxylase: KV110_37025.
- Urea-1-carboxylate <=> CO2. Urea-1-carboxylate + H2O <=> 2 CO2 + 2 Ammonia (R00005, EC 3.5.1.54). Catalysed by allophanate hydrolase: atzF (KV110_02245).
- L-Arginine <=> L-Citrulline. L-Arginine + H2O <=> L-Citrulline + Ammonia (R00552, EC 3.5.3.6). Catalysed by arginine deiminase: arcA (KV110_36410).
- L-Arginine <=> Agmatine. L-Arginine <=> Agmatine + CO2 (R00566, EC 4.1.1.19). Catalysed by arginine decarboxylase: KV110_04205; arginine decarboxylase: KV110_32985.
- Agmatine <=> N-Carbamoylputrescine. Agmatine + H2O <=> N-Carbamoylputrescine + Ammonia (R01416, EC 3.5.3.12). Catalysed by agmatine deiminase: KV110_02940.
- Propanoyl-CoA <=> (S)-Methylmalonyl-CoA. ATP + Propanoyl-CoA + HCO3- <=> ADP + Orthophosphate + (S)-Methylmalonyl-CoA (R01859, EC 6.4.1.3). Catalysed by acetyl-CoA/propionyl-CoA/long-chain acyl-CoA carboxylase, biotin carboxylase, biotin carboxyl carrier protein: KV110_06350; acetyl-CoA/propionyl-CoA carboxylase carboxyl transferase subunit: KV110_10940; propionyl-CoA/long-chain acyl-CoA carboxylase carboxyl transferase subunit: KV110_06375.
- Prephenate <=> 3-(4-Hydroxyphenyl)pyruvate. Prephenate + NAD+ <=> 3-(4-Hydroxyphenyl)pyruvate + CO2 + NADH + H+ (R01728, EC 1.3.1.12). Catalysed by prephenate dehydrogenase: KV110_01070.
- Isocitrate <=> Oxalosuccinate. Isocitrate + NADP+ <=> Oxalosuccinate + NADPH + H+ (R01899, EC 1.1.1.42). Catalysed by isocitrate dehydrogenase: KV110_05865.
- Oxalosuccinate <=> 2-Oxoglutarate. Oxalosuccinate <=> 2-Oxoglutarate + CO2 (R00268, EC 1.1.1.42). Catalysed by isocitrate dehydrogenase: KV110_05865.
- (S)-Malate <=> Oxaloacetate. (S)-Malate + Quinone <=> Oxaloacetate + Hydroquinone (R00361, EC 1.1.5.4). Catalysed by malate dehydrogenase (quinone): mqo (KV110_29660).
- (S)-Malate <=> Fumarate. (S)-Malate <=> Fumarate + H2O (R01082, EC 4.2.1.2). Catalysed by fumarate hydratase, class I: KV110_26405; fumarate hydratase, class II: KV110_35320.
- D-Glucose 1-phosphate <=> alpha-D-Glucose 6-phosphate (R00959, EC 5.4.2.2). Catalysed by phosphoglucomutase: pgm (KV110_32535).
- alpha-D-Glucose 6-phosphate <=> beta-D-Glucose 6-phosphate (R02739, EC 5.3.1.9). Catalysed by glucose-6-phosphate isomerase: pgi (KV110_36900).
- beta-D-Glucose 6-phosphate <=> D-Glucono-1,5-lactone 6-phosphate. beta-D-Glucose 6-phosphate + NADP+ <=> D-Glucono-1,5-lactone 6-phosphate + NADPH + H+ (R02736, EC 1.1.1.363, 1.1.1.49). Catalysed by glucose-6-phosphate 1-dehydrogenase: zwf (KV110_27195).
- D-Glucono-1,5-lactone 6-phosphate <=> 6-Phospho-D-gluconate. D-Glucono-1,5-lactone 6-phosphate + H2O <=> 6-Phospho-D-gluconate (R02035, EC 3.1.1.31). Catalysed by 6-phosphogluconolactonase: pgl (KV110_27205); 6-phosphogluconolactonase: KV110_32205.
- 6-Phospho-D-gluconate <=> D-Ribulose 5-phosphate. 6-Phospho-D-gluconate + NADP+ <=> D-Ribulose 5-phosphate + CO2 + NADPH + H+ (R01528, EC 1.1.1.44). Catalysed by 6-phosphogluconate dehydrogenase: gndA (KV110_32050), gnd (KV110_39925).
- 6-Phospho-D-gluconate <=> D-Ribulose 5-phosphate. 6-Phospho-D-gluconate + NAD+ <=> D-Ribulose 5-phosphate + CO2 + NADH + H+ (R10221, EC 1.1.1.343). Catalysed by 6-phosphogluconate dehydrogenase: gndA, gnd.
- beta-D-Glucose 6-phosphate <=> D-Glucono-1,5-lactone 6-phosphate. beta-D-Glucose 6-phosphate + NAD+ <=> D-Glucono-1,5-lactone 6-phosphate + NADH + H+ (R10907, EC 1.1.1.363). Catalysed by glucose-6-phosphate 1-dehydrogenase: zwf.
- alpha-D-Glucose 6-phosphate <=> beta-D-Fructose 6-phosphate (R02740, EC 5.3.1.9). Catalysed by glucose-6-phosphate isomerase: pgi.
- alpha-D-Glucose 6-phosphate <=> D-Fructose 6-phosphate (R13199, EC 5.3.1.9). Catalysed by glucose-6-phosphate isomerase: pgi.
- D-Glucose 1-phosphate <=> D-Glucose 6-phosphate (R08639, EC 5.4.2.2). Catalysed by phosphoglucomutase: pgm.
- D-Glucose 6-phosphate <=> D-Glucose. ATP + D-Glucose <=> ADP + D-Glucose 6-phosphate (R00299, EC 2.7.1.2). Catalysed by glucokinase: KV110_11455, KV110_17275, KV110_38125, KV110_38525.
- D-Gluconic acid <=> 6-Phospho-D-gluconate. ATP + D-Gluconic acid <=> ADP + 6-Phospho-D-gluconate (R01737, EC 2.7.1.12). Catalysed by gluconokinase: KV110_18590.
- D-Glucose 6-phosphate <=> D-Fructose 6-phosphate (R00771, EC 5.3.1.9). Catalysed by glucose-6-phosphate isomerase: pgi.
- D-Glucose 6-phosphate <=> 1D-myo-Inositol 3-phosphate (R07324, EC 5.5.1.4). Catalysed by myo-inositol-1-phosphate synthase: KV110_40460.
- 1D-myo-Inositol 3-phosphate <=> myo-Inositol. 1D-myo-Inositol 3-phosphate + H2O <=> myo-Inositol + Orthophosphate (R01187, EC 3.1.3.25). Catalysed by myo-inositol-1(or 4)-monophosphatase: KV110_12260, KV110_27595, KV110_28570.
- myo-Inositol <=> 2,4,6/3,5-Pentahydroxycyclohexanone. myo-Inositol + NAD+ <=> 2,4,6/3,5-Pentahydroxycyclohexanone + NADH + H+ (R01183, EC 1.1.1.18). Catalysed by myo-inositol 2-dehydrogenase / D-chiro-inositol 1-dehydrogenase: KV110_30760.
- 1-Amino-1-deoxy-scyllo-inositol 4-phosphate <=> 1-Guanidino-1-deoxy-scyllo-inositol 4-phosphate. L-Arginine + 1-Amino-1-deoxy-scyllo-inositol 4-phosphate <=> L-Ornithine + 1-Guanidino-1-deoxy-scyllo-inositol 4-phosphate (R03477, EC 2.1.4.2). Catalysed by scyllo-inosamine-4-phosphate amidinotransferase 1: KV110_23630.
- 2-Deoxy-scyllo-inosamine <=> 3-Amino-2,3-dideoxy-scyllo-inosose. 2-Deoxy-scyllo-inosamine + NAD+ <=> 3-Amino-2,3-dideoxy-scyllo-inosose + NADH + H+ (R08892, EC 1.1.1.329). Catalysed by 2-deoxy-scyllo-inosamine dehydrogenase: KV110_24020.
- 2-Deoxy-scyllo-inosamine <=> 3-Amino-2,3-dideoxy-scyllo-inosose. 2-Deoxy-scyllo-inosamine + NADP+ <=> 3-Amino-2,3-dideoxy-scyllo-inosose + NADPH + H+ (R10130, EC 1.1.1.329). Catalysed by 2-deoxy-scyllo-inosamine dehydrogenase: KV110_24020.
- Starch <=> D-Glucose 1-phosphate. Starch + Orthophosphate <=> Amylose + D-Glucose 1-phosphate (R02111, EC 2.4.1.1). Catalysed by glycogen phosphorylase: glgP (KV110_06985).
- alpha,alpha-Trehalose <=> D-Glucose. alpha,alpha-Trehalose + H2O <=> 2 D-Glucose (R00010, EC 3.2.1.28). Catalysed by alpha,alpha-trehalase: KV110_09940.
- L-Homoserine <=> O-Succinyl-L-homoserine. Succinyl-CoA + L-Homoserine <=> CoA + O-Succinyl-L-homoserine (R01777, EC 2.3.1.46). Catalysed by homoserine O-acetyltransferase/O-succinyltransferase: KV110_05845, KV110_37560.
- O-Succinyl-L-homoserine <=> Succinate + L-Cystathionine. O-Succinyl-L-homoserine + L-Cysteine <=> L-Cystathionine + Succinate (R03260, EC 2.5.1.48). Catalysed by cystathionine gamma-synthase: KV110_35505.
- Succinate <=> Succinyl-CoA. ATP + Succinate + CoA <=> ADP + Orthophosphate + Succinyl-CoA (R00405, EC 6.2.1.5). Catalysed by succinyl-CoA synthetase alpha subunit: sucD (KV110_36860); succinyl-CoA synthetase beta subunit: sucC (KV110_36865).
- Succinate <=> Fumarate. Quinone + Succinate <=> Hydroquinone + Fumarate (R02164, EC 1.3.5.1). Catalysed by succinate dehydrogenase flavoprotein subunit: sdhA (KV110_06085), KV110_40880; succinate dehydrogenase iron-sulfur subunit: KV110_06080, KV110_40885; succinate dehydrogenase cytochrome b subunit: sdhC (KV110_06095); succinate dehydrogenase membrane anchor subunit: KV110_06090.
- L-Threonine <=> 2-Oxobutanoate. L-Threonine <=> 2-Oxobutanoate + Ammonia (R00996, EC 4.3.1.19). Catalysed by threonine dehydratase: KV110_09150, ilvA, KV110_32615.
- dTDP-3-amino-2,3,6-trideoxy-4-keto-D-glucose <=> dTDP-3-amino-2,3,6-trideoxy-C-methyl-D-erythro-hexopyranos-4-ulose. dTDP-3-amino-2,3,6-trideoxy-4-keto-D-glucose + S-Adenosyl-L-methionine <=> dTDP-3-amino-2,3,6-trideoxy-C-methyl-D-erythro-hexopyranos-4-ulose + S-Adenosyl-L-homocysteine (R06627). Catalysed by methylation protein EvaC: KV110_35780.
- dTDP-3-amino-2,3,6-trideoxy-C-methyl-D-erythro-hexopyranos-4-ulose <=> dTDP-L-4-oxovancosamine (R06628, EC 5.1.3.-). Catalysed by 5-epimerase: KV110_35790.
- dTDP-3-amino-2,3,6-trideoxy-4-keto-D-glucose <=> dTDP-3-amino-4-oxo-2,3,6-trideoxy-L-allose (R11138). Catalysed by 5-epimerase: KV110_35790.
- beta-Citronellol <=> (R)-(+)-Citronellal. beta-Citronellol + NAD+ <=> (R)-(+)-Citronellal + NADH + H+ (R10125, EC 1.1.1.-). Catalysed by citronellol/citronellal dehydrogenase: KV110_00885.
- Penicillin <=> Penicilloic acid. Penicillin + H2O <=> Penicilloic acid (R06363, EC 3.5.2.6). Catalysed by beta-lactamase class A: KV110_15150, bla (KV110_15160), bla (KV110_15165), bla (KV110_15605), KV110_15615.
- Fe-coproporphyrin III <=> Coproporphyrin III. Fe-coproporphyrin III + 2 H+ <=> Coproporphyrin III + Fe2+ (R11329, EC 4.99.1.9). Catalysed by protoporphyrin/coproporphyrin ferrochelatase: KV110_26810.
- Aminofructose 6-phosphate <=> Iminoerythrose 4-phosphate. Aminofructose 6-phosphate + D-Ribose 5-phosphate <=> Iminoerythrose 4-phosphate + Sedoheptulose 7-phosphate (R06590, EC 2.2.1.1). Catalysed by transketolase: tkt.
- Cadaverine <=> 5-Aminopentanal. Cadaverine + H2O + Oxygen <=> 5-Aminopentanal + Ammonia + Hydrogen peroxide (R06740, EC 1.4.3.21). Catalysed by primary-amine oxidase: KV110_07985.
- AMP <=> ADP. ATP + AMP <=> 2 ADP (R00127, EC 2.7.4.3). Catalysed by adenylate kinase: KV110_04745.
- IMP <=> 1-(5'-Phosphoribosyl)-5-formamido-4-imidazolecarboxamide. IMP + H2O <=> 1-(5'-Phosphoribosyl)-5-formamido-4-imidazolecarboxamide (R01127, EC 3.5.4.10). Catalysed by phosphoribosylaminoimidazolecarboxamide formyltransferase / IMP cyclohydrolase: purH (KV110_36830).
- IMP <=> Xanthosine 5'-phosphate. IMP + NAD+ + H2O <=> Xanthosine 5'-phosphate + NADH + H+ (R01130, EC 1.1.1.205). Catalysed by IMP dehydrogenase: guaB (KV110_05710), KV110_05715.
- Xanthosine 5'-phosphate <=> Xanthine. Xanthosine 5'-phosphate + Diphosphate <=> Xanthine + 5-Phospho-alpha-D-ribose 1-diphosphate (R02142, EC 2.4.2.8). Catalysed by hypoxanthine phosphoribosyltransferase: hpt (KV110_02600).
- Xanthosine 5'-phosphate <=> Xanthosine. Xanthosine 5'-phosphate + H2O <=> Xanthosine + Orthophosphate (R02719, EC 3.1.3.5). Catalysed by 5'-nucleotidase: KV110_19630; 5'-nucleotidase: KV110_39150.
- Xanthosine <=> Xanthine. Xanthosine + H2O <=> Xanthine + D-Ribose (R02143, EC 3.2.2.1). Catalysed by purine nucleosidase: KV110_20170.
- Xanthosine <=> Xanthine. Xanthosine + Orthophosphate <=> Xanthine + alpha-D-Ribose 1-phosphate (R02297, EC 2.4.2.1). Catalysed by purine-nucleoside phosphorylase: KV110_06170.
- L-Asparagine <=> L-Aspartate. L-Asparagine + H2O <=> L-Aspartate + Ammonia (R00485, EC 3.5.1.1). Catalysed by L-asparaginase: KV110_01705.
- Sulfate <=> Adenylyl sulfate. ATP + Sulfate <=> Diphosphate + Adenylyl sulfate (R00529, EC 2.7.7.4). Catalysed by bifunctional enzyme CysN/CysC: cysC (KV110_19300); sulfate adenylyltransferase subunit 1: KV110_10035; sulfate adenylyltransferase subunit 2: KV110_10040, cysD (KV110_19305).
- L-Asparagine <=> L-Aspartate. ATP + L-Aspartate + L-Glutamine + H2O <=> AMP + Diphosphate + L-Asparagine + L-Glutamate (R00578, EC 6.3.5.4). Catalysed by asparagine synthase (glutamine-hydrolysing): asnB (KV110_11380), asnB (KV110_22070), KV110_23440, asnB (KV110_37070).
- N-Acetylornithine <=> L-Ornithine. N-Acetylornithine + H2O <=> Acetate + L-Ornithine (R00669, EC 3.5.1.16). Catalysed by acetylornithine deacetylase: KV110_38415.
- Ethanol <=> Acetaldehyde. Ethanol + NADP+ <=> Acetaldehyde + NADPH + H+ (R00746, EC 1.1.1.2). Catalysed by alcohol dehydrogenase (NADP+): KV110_28150, KV110_38315.
- Ethanol <=> Acetaldehyde. Ethanol + NAD+ <=> Acetaldehyde + NADH + H+ (R00754, EC 1.1.1.1). Catalysed by S-(hydroxymethyl)glutathione dehydrogenase / alcohol dehydrogenase: KV110_10845; alcohol dehydrogenase, propanol-preferring: KV110_19610, KV110_33020.
- 5-Phosphoribosylamine <=> 5-Phospho-alpha-D-ribose 1-diphosphate. 5-Phosphoribosylamine + Diphosphate + L-Glutamate <=> L-Glutamine + 5-Phospho-alpha-D-ribose 1-diphosphate + H2O (R01072, EC 2.4.2.14). Catalysed by amidophosphoribosyltransferase: purF (KV110_03555).
- L-Leucine <=> 4-Methyl-2-oxopentanoate. L-Leucine + 2-Oxoglutarate <=> 4-Methyl-2-oxopentanoate + L-Glutamate (R01090, EC 2.6.1.42). Catalysed by branched-chain amino acid aminotransferase: KV110_02185, KV110_11330.
- Butanoyl-CoA <=> Crotonoyl-CoA. Butanoyl-CoA + FAD <=> FADH2 + Crotonoyl-CoA (R01175, EC 1.3.3.6, 1.3.8.7). Catalysed by acyl-CoA oxidase: KV110_16985, KV110_19790; acyl-CoA dehydrogenase: KV110_02875, KV110_14370, KV110_19920, KV110_20235, KV110_23350, KV110_23730, KV110_23735, KV110_29530, KV110_32920, KV110_38885, KV110_39045.
- alpha-D-Glucose <=> beta-D-Glucose (R01602, EC 5.1.3.3). Catalysed by aldose 1-epimerase: KV110_31785.
- beta-D-Glucose <=> beta-D-Glucose 6-phosphate. ATP + beta-D-Glucose <=> ADP + beta-D-Glucose 6-phosphate (R01600, EC 2.7.1.2). Catalysed by glucokinase: KV110_11455, KV110_17275, KV110_38125, KV110_38525.
- beta-D-Glucose <=> beta-D-Glucose 6-phosphate. Polyphosphate + beta-D-Glucose <=> Polyphosphate + beta-D-Glucose 6-phosphate (R02187, EC 2.7.1.63). Catalysed by polyphosphate glucokinase: KV110_28575.
- Apo-[acyl-carrier protein] <=> Acyl-carrier protein. CoA + Apo-[acyl-carrier protein] <=> Adenosine 3',5'-bisphosphate + Acyl-carrier protein (R01625, EC 2.7.8.7). Catalysed by holo-[acyl-carrier protein] synthase: KV110_08365.
- alpha-D-Glucose <=> alpha-D-Glucose 6-phosphate. ATP + alpha-D-Glucose <=> ADP + alpha-D-Glucose 6-phosphate (R01786, EC 2.7.1.2). Catalysed by glucokinase: KV110_11455, KV110_17275, KV110_38125, KV110_38525.
- (S)-3-Hydroxybutanoyl-CoA <=> Acetoacetyl-CoA. (S)-3-Hydroxybutanoyl-CoA + NAD+ <=> Acetoacetyl-CoA + NADH + H+ (R01975, EC 1.1.1.35). Catalysed by 3-hydroxyacyl-CoA dehydrogenase / enoyl-CoA hydratase / 3-hydroxybutyryl-CoA epimerase: KV110_01935.
- alpha-D-Glucose <=> alpha-D-Glucose 6-phosphate. Polyphosphate + alpha-D-Glucose <=> Polyphosphate + alpha-D-Glucose 6-phosphate (R02189, EC 2.7.1.63). Catalysed by polyphosphate glucokinase: KV110_28575.
- Streptomycin 6-phosphate <=> Streptomycin. ATP + Streptomycin <=> ADP + Streptomycin 6-phosphate (R02225, EC 2.7.1.72). Catalysed by streptomycin 6-kinase: KV110_10290.
- N-Acetylornithine <=> N-Acetyl-L-glutamate 5-semialdehyde. N-Acetylornithine + 2-Oxoglutarate <=> N-Acetyl-L-glutamate 5-semialdehyde + L-Glutamate (R02283, EC 2.6.1.11). Catalysed by acetylornithine/N-succinyldiaminopimelate aminotransferase: KV110_12915.
- Prunasin <=> Mandelonitrile. Prunasin + H2O <=> Mandelonitrile + D-Glucose (R02558, EC 3.2.1.21). Catalysed by beta-glucosidase: KV110_02175; beta-glucosidase: KV110_07960, KV110_20690, KV110_40645.
- Long-chain alcohol <=> Wax ester. Long-chain acyl-CoA + Long-chain alcohol <=> CoA + Wax ester (R13459, EC 2.3.1.75). Catalysed by wax synthase / diacylglycerol O-acyltransferase: KV110_10565, KV110_34050, KV110_35805, KV110_40700.
- Prunasin <=> Amygdalin. Prunasin + D-Glucose <=> Amygdalin + H2O (R02985, EC 3.2.1.21). Catalysed by beta-glucosidase: KV110_02175; beta-glucosidase: KV110_07960, KV110_20690, KV110_40645.
- (S)-3-Hydroxybutanoyl-CoA <=> Crotonoyl-CoA. (S)-3-Hydroxybutanoyl-CoA <=> Crotonoyl-CoA + H2O (R03026, EC 4.2.1.17). Catalysed by enoyl-CoA hydratase: KV110_06660, KV110_28500, KV110_31125; 3-hydroxyacyl-CoA dehydrogenase / enoyl-CoA hydratase / 3-hydroxybutyryl-CoA epimerase: KV110_01935.
- (S)-2-Methylbutanoyl-CoA <=> 2-Methylbut-2-enoyl-CoA. (S)-2-Methylbutanoyl-CoA + Acceptor <=> 2-Methylbut-2-enoyl-CoA + Reduced acceptor (R03172, EC 1.3.8.5, 1.3.8.7). Catalysed by acyl-CoA dehydrogenase: KV110_02875, KV110_14370, KV110_19920, KV110_20235, KV110_23350, KV110_23730, KV110_23735, KV110_29530, KV110_32920, KV110_38885, KV110_39045; short-chain 2-methylacyl-CoA dehydrogenase: KV110_37155.
- Links (S)-2-Methylbutanoyl-CoA and CoA. (S)-2-Methylbutanoyl-CoA + Enzyme N6-(dihydrolipoyl)lysine <=> CoA + [Dihydrolipoyllysine-residue (2-methylpropanoyl)transferase] S-(2-methylbutanoyl)dihydrolipoyllysine (R03174, EC 2.3.1.168). Catalysed by 2-oxoisovalerate dehydrogenase E2 component (dihydrolipoyl transacylase): KV110_06510.
- 5-Phosphoribosylamine <=> 5'-Phosphoribosylglycinamide. ATP + 5-Phosphoribosylamine + Glycine <=> ADP + Orthophosphate + 5'-Phosphoribosylglycinamide (R04144, EC 6.3.4.13). Catalysed by phosphoribosylamine---glycine ligase: purD (KV110_03375).
- 5'-Phosphoribosylglycinamide <=> 5'-Phosphoribosyl-N-formylglycinamide. 10-Formyltetrahydrofolate + 5'-Phosphoribosylglycinamide <=> Tetrahydrofolate + 5'-Phosphoribosyl-N-formylglycinamide (R04325, EC 2.1.2.2). Catalysed by phosphoribosylglycinamide formyltransferase 1: purN (KV110_36835).
- 5'-Phosphoribosyl-N-formylglycinamide <=> 2-(Formamido)-N1-(5'-phosphoribosyl)acetamidine. ATP + 5'-Phosphoribosyl-N-formylglycinamide + L-Glutamine + H2O <=> ADP + Orthophosphate + 2-(Formamido)-N1-(5'-phosphoribosyl)acetamidine + L-Glutamate (R04463, EC 6.3.5.3). Catalysed by phosphoribosylformylglycinamidine synthase subunit PurS: purS (KV110_03450); phosphoribosylformylglycinamidine synthase subunit PurQ / glutaminase: purQ; phosphoribosylformylglycinamidine synthase subunit PurL: purL (KV110_03515).
- 2-(Formamido)-N1-(5'-phosphoribosyl)acetamidine <=> Aminoimidazole ribotide. ATP + 2-(Formamido)-N1-(5'-phosphoribosyl)acetamidine <=> ADP + Orthophosphate + Aminoimidazole ribotide (R04208, EC 6.3.3.1). Catalysed by phosphoribosylformylglycinamidine cyclo-ligase: purM (KV110_03580).
- Aminoimidazole ribotide <=> 5-Carboxyamino-1-(5-phospho-D-ribosyl)imidazole. ATP + Aminoimidazole ribotide + HCO3- <=> ADP + Orthophosphate + 5-Carboxyamino-1-(5-phospho-D-ribosyl)imidazole (R07404, EC 6.3.4.18). Catalysed by 5-(carboxyamino)imidazole ribonucleotide synthase: KV110_06415.
- 5-Carboxyamino-1-(5-phospho-D-ribosyl)imidazole <=> 1-(5-Phospho-D-ribosyl)-5-amino-4-imidazolecarboxylate (R07405, EC 5.4.99.18). Catalysed by 5-(carboxyamino)imidazole ribonucleotide mutase: purE (KV110_06420).
- 1-(5-Phospho-D-ribosyl)-5-amino-4-imidazolecarboxylate <=> 1-(5'-Phosphoribosyl)-5-amino-4-(N-succinocarboxamide)-imidazole. ATP + 1-(5-Phospho-D-ribosyl)-5-amino-4-imidazolecarboxylate + L-Aspartate <=> ADP + Orthophosphate + 1-(5'-Phosphoribosyl)-5-amino-4-(N-succinocarboxamide)-imidazole (R04591, EC 6.3.2.6). Catalysed by phosphoribosylaminoimidazole-succinocarboxamide synthase: KV110_09240.
- 1-(5'-Phosphoribosyl)-5-amino-4-(N-succinocarboxamide)-imidazole <=> 1-(5'-Phosphoribosyl)-5-amino-4-imidazolecarboxamide. 1-(5'-Phosphoribosyl)-5-amino-4-(N-succinocarboxamide)-imidazole <=> Fumarate + 1-(5'-Phosphoribosyl)-5-amino-4-imidazolecarboxamide (R04559, EC 4.3.2.2). Catalysed by adenylosuccinate lyase: purB (KV110_03395).
- 1-(5'-Phosphoribosyl)-5-amino-4-imidazolecarboxamide <=> 1-(5'-Phosphoribosyl)-5-formamido-4-imidazolecarboxamide. 10-Formyltetrahydrofolate + 1-(5'-Phosphoribosyl)-5-amino-4-imidazolecarboxamide <=> Tetrahydrofolate + 1-(5'-Phosphoribosyl)-5-formamido-4-imidazolecarboxamide (R04560, EC 2.1.2.3). Catalysed by phosphoribosylaminoimidazolecarboxamide formyltransferase / IMP cyclohydrolase: purH.
- (2S,3S)-3-Hydroxy-2-methylbutanoyl-CoA <=> 2-Methylacetoacetyl-CoA. (2S,3S)-3-Hydroxy-2-methylbutanoyl-CoA + NAD+ <=> 2-Methylacetoacetyl-CoA + NADH + H+ (R04203, EC 1.1.1.35). Catalysed by 3-hydroxyacyl-CoA dehydrogenase / enoyl-CoA hydratase / 3-hydroxybutyryl-CoA epimerase: KV110_01935.
- (2S,3S)-3-Hydroxy-2-methylbutanoyl-CoA <=> 2-Methylbut-2-enoyl-CoA. (2S,3S)-3-Hydroxy-2-methylbutanoyl-CoA <=> 2-Methylbut-2-enoyl-CoA + H2O (R04204, EC 4.2.1.17). Catalysed by enoyl-CoA hydratase: KV110_06660, KV110_28500, KV110_31125; 3-hydroxyacyl-CoA dehydrogenase / enoyl-CoA hydratase / 3-hydroxybutyryl-CoA epimerase: KV110_01935.
- 2-Octaprenyl-6-methoxy-1,4-benzoquinone <=> 2-Octaprenyl-3-methyl-6-methoxy-1,4-benzoquinone. 2-Octaprenyl-6-methoxy-1,4-benzoquinone + S-Adenosyl-L-methionine <=> 2-Octaprenyl-3-methyl-6-methoxy-1,4-benzoquinone + S-Adenosyl-L-homocysteine (R04990). Catalysed by demethylmenaquinone methyltransferase / 2-methoxy-6-polyprenyl-1,4-benzoquinol methylase: KV110_10440, KV110_37765.
- dTDP-6-deoxy-beta-L-talose <=> dTDP-L-rhamnose (R10279, EC 5.1.3.25). Catalysed by dTDP-L-rhamnose 4-epimerase: KV110_05110.
- Very-long-chain acyl-CoA <=> Very-long-chain alpha-carboxyacyl-CoA. ATP + Very-long-chain acyl-CoA + HCO3- <=> ADP + Orthophosphate + Very-long-chain alpha-carboxyacyl-CoA (R13256, EC 6.4.1.-). Catalysed by acetyl-CoA/propionyl-CoA/long-chain acyl-CoA carboxylase, biotin carboxylase, biotin carboxyl carrier protein: KV110_06350; long-chain acyl-CoA carboxylase carboxyl transferase subunit: KV110_00745; propionyl-CoA/long-chain acyl-CoA carboxylase carboxyl transferase subunit: KV110_06375.
- Bilirubin <=> Biliverdin. Bilirubin + Oxidised coenzyme F420-(gamma-Glu)n <=> Biliverdin + Reduced coenzyme F420-(gamma-Glu)n (R12481, EC 1.3.98.-). Catalysed by F420H(2)-dependent biliverdin reductase: KV110_25915.
- Links Long-chain (3R)-3-hydroxyacyl-[acyl-carrier protein] and Long-chain trans-2-enoyl-[acyl-carrier protein]. Long-chain (3R)-3-hydroxyacyl-[acyl-carrier protein] <=> Long-chain trans-2-enoyl-[acyl-carrier protein] + H2O (R13260, EC 4.2.1.-). Catalysed by meromycolic acid (3R)-3-hydroxyacyl-[acyl-carrier protein] dehydratase HadAB: hadB.
- Links Very-long-chain (3R)-3-hydroxyacyl-[acyl-carrier protein] and Very-long-chain 3-oxoacyl-[acyl-carrier protein]. Very-long-chain (3R)-3-hydroxyacyl-[acyl-carrier protein] + NADP+ <=> Very-long-chain 3-oxoacyl-[acyl-carrier protein] + NADPH + H+ (R13263, EC 1.1.1.-). Catalysed by meromycolic acid 3-oxoacyl-[acyl-carrier protein] reductase: fabG.
- Links Very-long-chain (3R)-3-hydroxyacyl-[acyl-carrier protein] and Very-long-chain trans-2-enoyl-[acyl-carrier protein]. Very-long-chain (3R)-3-hydroxyacyl-[acyl-carrier protein] <=> Very-long-chain trans-2-enoyl-[acyl-carrier protein] + H2O (R13264, EC 4.2.1.-). Catalysed by meromycolic acid (3R)-3-hydroxyacyl-[acyl-carrier protein] dehydratase HadAB: hadB.
- Links Very-long-chain acyl-[acyl-carrier protein] and Very-long-chain trans-2-enoyl-[acyl-carrier protein]. Very-long-chain acyl-[acyl-carrier protein] + NAD+ <=> Very-long-chain trans-2-enoyl-[acyl-carrier protein] + NADH + H+ (R13265, EC 1.3.1.118). Catalysed by meromycolic acid enoyl-[acyl-carrier protein] reductase: fabI.
- Meromycolic acid <=> Meromycoloyl-[acp Pks13]. ATP + Meromycolic acid + Acyl-carrier protein <=> AMP + Diphosphate + Meromycoloyl-[acp Pks13] (R13274, EC 6.2.1.-). Catalysed by fatty acyl-AMP ligase FadD32: KV110_00735, KV110_01050.
- Trehalose mycolic-beta-ketoester <=> Trehalose monomycolate. Trehalose monomycolate + NADP+ <=> Trehalose mycolic-beta-ketoester + NADPH + H+ (R13276). Catalysed by mycolic acid reductase: KV110_08670.
- Trehalose monomycolate <=> Trehalose dimycolate + alpha,alpha-Trehalose. 2 Trehalose monomycolate <=> alpha,alpha-Trehalose + Trehalose dimycolate (R13277, EC 2.3.1.122). Catalysed by diacylglycerol O-acyltransferase / trehalose O-mycolyltransferase / mycolyltransferase Ag85: KV110_00695, KV110_00700, KV110_00705, KV110_00710, KV110_03475, KV110_04330, KV110_04380, KV110_07550, KV110_15445, KV110_20470, KV110_26645, KV110_28915.
- UDP-glucose <=> D-Glucose 1-phosphate. UTP + D-Glucose 1-phosphate <=> Diphosphate + UDP-glucose (R00289, EC 2.7.7.9). Catalysed by UTP--glucose-1-phosphate uridylyltransferase: KV110_11820, KV110_36660.
- UDP-glucose <=> Amylose. UDP-glucose + Amylose <=> UDP + Amylose (R00292, EC 2.4.1.11). Catalysed by glycogen synthase: KV110_31095.
- Sucrose <=> D-Fructose. Sucrose + H2O <=> D-Fructose + D-Glucose (R00801, EC 3.2.1.20). Catalysed by alpha-glucosidase: KV110_09205.
- UDP-glucose <=> alpha,alpha'-Trehalose 6-phosphate. UDP-glucose + alpha-D-Glucose 6-phosphate <=> UDP + alpha,alpha'-Trehalose 6-phosphate (R02737, EC 2.4.1.15). Catalysed by trehalose 6-phosphate synthase: KV110_03340.
- (S)-3-Methyl-2-oxopentanoic acid + Enzyme N6-(lipoyl)lysine <=> [Dihydrolipoyllysine-residue (2-methylpropanoyl)transferase] S-(2-methylbutanoyl)dihydrolipoyllysine + CO2 (R04225, EC 1.2.4.4). Catalysed by 2-oxoisovalerate dehydrogenase E1 component subunit alpha: pdhA (KV110_06520); 2-oxoisovalerate dehydrogenase E1 component subunit beta: KV110_06515; 2-oxoisovalerate dehydrogenase E1 component: KV110_27210.
- Prephytoene diphosphate <=> all-trans-Phytoene + Diphosphate (R07270, EC 2.5.1.32). Catalysed by 15-cis-phytoene synthase: KV110_11565.
- Enzyme N6-(dihydrolipoyl)lysine + NAD+ <=> Enzyme N6-(lipoyl)lysine + NADH + H+ (R07618, EC 1.8.1.4). Catalysed by dihydrolipoyl dehydrogenase: lpdA.
- Long-chain acyl-[acyl-carrier protein] + NAD+ <=> Long-chain trans-2-enoyl-[acyl-carrier protein] + NADH + H+ (R13261, EC 1.3.1.118). Catalysed by meromycolic acid enoyl-[acyl-carrier protein] reductase: fabI.

Other genes on the map
- KV110_00965: nitric oxide synthase oxygenase [K00491; EC 1.14.14.47]
- KV110_31990: lysine N(6)-hydroxylase/L-ornithine N(5)-oxygenase family protein [K10531; EC 1.14.13.195, 1.14.13.196]
- KV110_36795: beta-ketoacyl-ACP synthase 3 [K11608; EC 2.3.1.301]
- KV110_38765: ketoacyl-ACP synthase III [K11608; EC 2.3.1.301]
- KV110_39345: beta-ketoacyl-ACP synthase 3 [K11608; EC 2.3.1.301]
- KV110_00740: type I polyketide synthase [K12437]
- KV110_31495: DUF1702 family protein [K21160]
- KV110_31480: CRTAC1 family protein [K21162]
- KV110_31485: enediyne biosynthesis protein [K21163]
- KV110_36470: TauD/TfdA family dioxygenase [K22874; EC 1.14.20.9, 1.14.20.10]
- KV110_36475: isocyanide synthase family protein [K22952; EC 4.1.99.24]

Modules complete in this genome
- Valine/isoleucine biosynthesis, pyruvate => valine / 2-oxobutanoate => isoleucine (M00019)
- C10-C20 isoprenoid biosynthesis, bacteria (M00364)
- C10-C20 isoprenoid biosynthesis, archaea (M00365)
- Histidine biosynthesis, PRPP => histidine (M00026)
- Glyoxylate cycle (M00012)
- Pantothenate biosynthesis, valine/L-aspartate => pantothenate (M00119)
- Threonine biosynthesis, aspartate => homoserine => threonine (M00018)
- Heme biosynthesis, plants and bacteria, glutamate => heme (M00121)
- C5 isoprenoid biosynthesis, mevalonate pathway (M00095)
- C5 isoprenoid biosynthesis, non-mevalonate pathway (M00096)
- Lycopene biosynthesis, geranylgeranyl-PP => lycopene (M00097)
- Leucine biosynthesis, 2-oxoisovalerate => 2-oxoisocaproate (M00432)
- Siroheme biosynthesis, glutamyl-tRNA => siroheme (M00846)
- dTDP-L-Rha biosynthesis, Glc-1P => dTDP-L-Rha (M00793)
- Ornithine-ammonia cycle (M00978)
